platensimycin biosynthesis in an organism or community that the file does not name
Subsystem of GCA_010120595.1 (dienerlab/2026_strain_course), a genome-scale metabolic model of an organism or community that the file does not name. It holds 21 reactions and 2 genes.

1. ATP:L-aspartate 4-phosphotransferase (rxn00337_c0), EC 2.7.2.4
   ATP + L-Aspartate <-> ADP + 4-Phospho-L-aspartate  (cytosol)
   Genes: CP038020_1_842
   KEGG R00480; MetaNetX MNXR96085

2. L-Aspartate-4-semialdehyde:NADP+ oxidoreductase (phosphorylating) (rxn01643_c0), EC 1.2.1.11
   Phosphate + NADP + L-Aspartate4-semialdehyde <-> H+ + NADPH + 4-Phospho-L-aspartate  (cytosol)
   Genes: CP038020_1_1842
   KEGG R02291; MetaNetX MNXR96039

3. Succinyl-CoA:acetyl-CoA C-acyltransferase (rxn00598_c0), EC 2.3.1.16, 2.3.1.9
   CoA + 3-Oxoadipyl-CoA -> Acetyl-CoA + Succinyl-CoA  (cytosol)
   KEGG R00829; MetaNetX MNXR94967

4. acetyl-CoA:propanoyl-CoA 2-C-acetyltransferase (rxn00676_c0), EC 2.3.1.16, 2.3.1.9
   Acetyl-CoA + Propionyl-CoA <-> CoA + 2-Methylacetoacetyl-CoA  (cytosol)
   KEGG R00927; MetaNetX MNXR95195

5. butanoyl-CoA:acetyl-CoA C-butanoyltransferase (rxn00874_c0), EC 2.3.1.16, 2.3.1.9
   Acetyl-CoA + Butyryl-CoA <-> CoA + 3-Oxohexanoyl-CoA  (cytosol)
   KEGG R01177; MetaNetX MNXR95196

6. Octanoyl-CoA:acetyl-CoA C-acyltransferase (rxn02680_c0), EC 2.3.1.16, 2.3.1.9
   Acetyl-CoA + Octanoyl-CoA <-> CoA + 3-Oxodecanoyl-CoA  (cytosol)
   KEGG R03778; MetaNetX MNXR95198

7. myristoyl-CoA:acetylCoA C-myristoyltransferase (rxn02804_c0), EC 2.3.1.16, 2.3.1.9
   Acetyl-CoA + Myristoyl-CoA <-> CoA + 3-Oxopalmitoyl-CoA  (cytosol)
   KEGG R03991; MetaNetX MNXR95203

8. Decanoyl-CoA:acetyl-CoA C-acyltransferase (rxn03243_c0), EC 2.3.1.16, 2.3.1.9
   Acetyl-CoA + Decanoyl-CoA <-> CoA + 3-Oxododecanoyl-CoA  (cytosol)
   KEGG R04742; MetaNetX MNXR95200

9. Hexanoyl-CoA:acetyl-CoA C-acyltransferase (rxn03248_c0), EC 2.3.1.16, 2.3.1.9
   Acetyl-CoA + Hexanoyl-CoA <-> CoA + 3-Oxooctanoyl-CoA  (cytosol)
   KEGG R04747; MetaNetX MNXR109092

10. rxn03796 (rxn03796_c0), EC 2.3.1.16, 2.3.1.9
   CoA + Benzoyl acetyl-CoA <-> H+ + Acetyl-CoA + Benzoyl-CoA  (cytosol)
   KEGG R05506; MetaNetX MNXR109642

11. Acyl-CoA:acetyl-CoA C-acyltransferase (rxn05831_c0), EC 2.3.1.16, 2.3.1.9
   Acetyl-CoA + Acyl-CoA <-> CoA + 3-Oxoacyl-CoA  (cytosol)
   KEGG R00391; MetaNetX MNXR100928

12. Lauroyl-CoA:acetyl-CoA C-acyltransferase (rxn06510_c0), EC 2.3.1.16, 2.3.1.9
   Acetyl-CoA + Lauroyl-CoA <-> CoA + 3-Oxotetradecanoyl-CoA  (cytosol)
   KEGG R03858; MetaNetX MNXR95201

13. rxn07681 (rxn07681_c0), EC 2.3.1.16, 2.3.1.9
   Acetyl-CoA + OPC6-CoA <-> CoA + 3-Oxo-OPC8-CoA  (cytosol)
   KEGG R07891; MetaNetX MNXR111474

14. rxn07685 (rxn07685_c0), EC 2.3.1.16, 2.3.1.9
   Acetyl-CoA + OPC4-CoA <-> CoA + 3-Oxo-OPC6-CoA  (cytosol)
   KEGG R07895; MetaNetX MNXR111478

15. rxn07689 (rxn07689_c0), EC 2.3.1.16, 2.3.1.9
   Acetyl-CoA + (+)-7-Isojasmonic acid CoA <-> CoA + 3-Oxo-OPC4-CoA  (cytosol)
   KEGG R07899; MetaNetX MNXR111482

16. rxn07727 (rxn07727_c0), EC 2.3.1.16, 2.3.1.9
   Acetyl-CoA + (4Z,7Z,10Z,13Z,16Z,19Z)-Docosahexaenoyl-CoA <-> CoA + (6Z,9Z,12Z,15Z,18Z,21Z)-3-Oxotetracosahexa-6,9,12,15,18,21-enoyl-CoA  (cytosol)
   KEGG R07937; MetaNetX MNXR111520

17. rxn07743 (rxn07743_c0), EC 2.3.1.16, 2.3.1.9
   Acetyl-CoA + (4Z,7Z,10Z,13Z,16Z)-Docosapentaenoyl-CoA <-> CoA + (6Z,9Z,12Z,15Z,18Z)-3-Oxotetracosapenta-6,9,12,15,18-enoyl-CoA  (cytosol)
   KEGG R07953; MetaNetX MNXR111536

18. 7-methyl-3-oxo-6-octenoyl-CoA:acetyl-CoA C-acyltransferase (rxn07880_c0), EC 2.3.1.16, 2.3.1.9
   CoA + 7-Methyl-3-oxo-6-octenoyl-CoA <-> Acetyl-CoA + 5-Methylhex-4-enoyl-CoA  (cytosol)
   KEGG R08091; MetaNetX MNXR111670

19. 3-methylcrotonyl-CoA:acetyl-CoA C-acyltransferase (rxn07884_c0), EC 2.3.1.16, 2.3.1.9
   CoA + 5-Methyl-3-oxo-4-hexenoyl-CoA <-> H+ + Acetyl-CoA + Dimethylacryloyl-CoA  (cytosol)
   KEGG R08095; MetaNetX MNXR111674

20. acetyl-CoA C-acyltransferase, putative / 3-ketoacyl-CoA thiolase, putative (rxn03288_c0), EC 2.3.1.16, 2.3.1.9
   CoA + 3alpha,7alpha-Dihydroxy-5beta-24-oxocholestanoyl-CoA -> Propionyl-CoA + Chenodeoxyglycocholoyl-CoA  (cytosol)

21. 3-ketoacyl-CoA thiolase (rxn08767_c0), EC 2.3.1.16, 2.3.1.9
   CoA + 3-Oxostearoyl-CoA -> H+ + Acetyl-CoA + Palmitoyl-CoA  (cytosol)

Genes: CP038020_1_842, CP038020_1_1842